Rectum.out.p_ctg.gfa.seq.fa.len.circular.fa.058 (ParkinsonLab/ChickenGIT_modeling): polyhydroxybutanoate biosynthesis
Organism: an organism or community that the file does not name
9 reactions and 1 gene.

1. (3R)-3-Hydroxyacyl-CoA:NADP+ oxidoreductase (rxn06038_c0), EC 1.1.1.36
   NADP + (R)-3-Hydroxyacyl-CoA <=> H+ + NADPH + 3-Oxoacyl-CoA  (cytosol)
   Genes: Rectum_out_p_ctg_gfa_seq_fa_len_circular_1053901_1053161
   KEGG R01779; MetaNetX MNXR107165

2. 3_Hydroxybutyryl_CoA_reductase (rxn11381_c0), EC 1.1.1.36
   NAD + M_3_Hydroxybutyryl_CoA <=> 2 H+ + NADH + Acetoacetyl-CoA  (cytosol)
   Genes: Rectum_out_p_ctg_gfa_seq_fa_len_circular_1053901_1053161

3. (R)-3-Hydroxybutanoyl-CoA:NADP+ oxidoreductase (rxn01453_c0), EC 1.1.1.36
   H+ + NADPH + Acetoacetyl-CoA => NADP + (R)-3-Hydroxybutanoyl-CoA  (cytosol)
   Genes: Rectum_out_p_ctg_gfa_seq_fa_len_circular_1053901_1053161
   KEGG R01977; MetaNetX MNXR107256

4. (S)-3-Hydroxybutanoyl-CoA:NADP+ oxidoreductase (rxn03861_c0), EC 1.1.1.36
   2 H+ + NADPH + Acetoacetyl-CoA => NADP + 3-Hydroxybutanoyl-CoA  (cytosol)
   Genes: Rectum_out_p_ctg_gfa_seq_fa_len_circular_1053901_1053161
   KEGG R05576; MetaNetX MNXR109694

5. (3R)-3-Hydroxyacyl-CoA:NADP+ oxidoreductase (rxn12767_c0), EC 1.1.1.36
   H+ + NADPH + 3-Oxodecanoyl-CoA <=> NADP + (R)-Hydroxydecanoyl-CoA  (cytosol)
   Genes: Rectum_out_p_ctg_gfa_seq_fa_len_circular_1053901_1053161

6. (R)-Hydroxyacyl-CoA:NADP oxidoreductase (rxn12768_c0), EC 1.1.1.36
   H+ + NADPH + 3-Oxododecanoyl-CoA <=> NADP + (R)-3-Hydroxydodecanoyl-CoA  (cytosol)
   Genes: Rectum_out_p_ctg_gfa_seq_fa_len_circular_1053901_1053161

7. (3R)-3-Hydroxyacyl-CoA:NADP+ oxidoreductase (rxn12769_c0), EC 1.1.1.36
   H+ + NADPH + 3-Oxotetradecanoyl-CoA <=> NADP + (R)-3-hydroxytetradecanoyl-coa  (cytosol)
   Genes: Rectum_out_p_ctg_gfa_seq_fa_len_circular_1053901_1053161

8. (3R)-3-Hydroxyacyl-CoA:NADP+ oxidoreductase (rxn12770_c0), EC 1.1.1.36
   H+ + NADPH + 3-Oxohexanoyl-CoA <=> NADP + (R)-Hydroxyhexanoyl-CoA  (cytosol)
   Genes: Rectum_out_p_ctg_gfa_seq_fa_len_circular_1053901_1053161

9. (3R)-3-Hydroxyacyl-CoA:NADP+ oxidoreductase (rxn12771_c0), EC 1.1.1.36
   H+ + NADPH + 3-Oxooctanoyl-CoA <=> NADP + (R)-Hydroxyoctanoyl-CoA  (cytosol)
   Genes: Rectum_out_p_ctg_gfa_seq_fa_len_circular_1053901_1053161